EMBL GEMs Actinomyces polynesiensis MS2: Galactose metabolism
Organism: Actinomyces polynesiensis MS2
6 reactions and 3 genes.
The model file names no subsystems; reactions are grouped by the subsystem or pathway that their identifiers have in BiGG, VMH, KEGG or MetaCyc, so a group may be only a fragment of its pathway.

- H2O + Lactose-6-phosphate => D-Glucose + D-Galactose 6-phosphate in the cytosol. 6-phospho-beta-galactosidase, encoded by WP_043534516.1.
- D-Galactose 6-phosphate <=> D-Tagatose 6-phosphate in the cytosol. Galactose-6-phosphate isomerase, no gene assigned.
- Alpha-D-Galactose 1-phosphate + H+ + UTP <=> Diphosphate + UDPgalactose in the cytosol. Galactose 1 phosphate uridylyltransferase (EC 2.7.7.64), encoded by WP_043535785.1.
- H2O + Raffinose => D-Galactose + Sucrose in the cytosol. Raffinose galactohydrolase (EC 3.2.1.22), encoded by WP_043534062.1.
- H2O + Tryptophanyl-beta-D-glucuronide => D-Glucuronate + H+ + L-Tryptophan in the cytosol. Beta-glucuronidase (tryptophanyl), no gene assigned.
- L-Tryptophan + UDP-D-glucuronate <=> UDP + Tryptophanyl-beta-D-glucuronide in the cytosol. Glucuronosyltransferase (tryptophanyl), no gene assigned.